EMBL GEMs Streptococcus massiliensis DSM 18628: Cell Envelope Biosynthesis
Organism: Streptococcus massiliensis DSM 18628
104 reactions and 31 genes.
The model file names no subsystems; reactions are grouped by the subsystem or pathway that their identifiers have in BiGG, VMH, KEGG or MetaCyc, so a group may be only a fragment of its pathway.

reaction | equation | compartment | EC | gene rule | PMID
3OAR40: 3-oxoacyl-[acyl-carrier-protein] reductase (n-C4:0) | Acetoacetyl-ACP + H+ + NADPH ⇌ (3R)-3-Hydroxyacyl-[acyl-carrier protein] + NADP+ | cytosol | 1.1.1.100 | WP_018371136.1 | -
3HAD40: 3-hydroxyacyl-[acyl-carrier-protein] dehydratase (n-C4:0) | (3R)-3-Hydroxyacyl-[acyl-carrier protein] → But-2-enoyl-[acyl-carrier protein] + H2O | cytosol | 4.2.1.58 | - | -
EAR40x: Enoyl-[acyl-carrier-protein] reductase (NADH) (n-C4:0) | But-2-enoyl-[acyl-carrier protein] + H+ + NADH → Butyryl-ACP (n-C4:0ACP) + NAD+ | cytosol | 2.3.1.- | WP_018371134.1 | -
3OAS60: 3-oxoacyl-[acyl-carrier-protein] synthase (n-C6:0) | Butyryl-ACP (n-C4:0ACP) + H+ + Malonyl-[acyl-carrier protein] → 3-Oxohexanoyl-[acyl-carrier protein] + Acyl carrier protein + CO2 | cytosol | 2.3.1.86 | WP_018371132.1 or WP_018371137.1 | -
3OAR60: 3-oxoacyl-[acyl-carrier-protein] reductase (n-C6:0) | 3-Oxohexanoyl-[acyl-carrier protein] + H+ + NADPH ⇌ (R)-3-Hydroxyhexanoyl-[acyl-carrier protein] + NADP+ | cytosol | 2.3.1.86 | WP_018371136.1 | -
3HAD60: 3-hydroxyacyl-[acyl-carrier-protein] dehydratase (n-C6:0) | (R)-3-Hydroxyhexanoyl-[acyl-carrier protein] → H2O + Trans-Hex-2-enoyl-[acyl-carrier protein] | cytosol | 4.2.1.59 | - | -
EAR60x: Enoyl-[acyl-carrier-protein] reductase (NADH) (n-C6:0) | H+ + NADH + Trans-Hex-2-enoyl-[acyl-carrier protein] → Hexanoyl-ACP (n-C6:0ACP) + NAD+ | cytosol | 2.3.1.- | WP_018371134.1 | -
3OAS80: 3-oxoacyl-[acyl-carrier-protein] synthase (n-C8:0) | H+ + Hexanoyl-ACP (n-C6:0ACP) + Malonyl-[acyl-carrier protein] → 3-Oxooctanoyl-[acyl-carrier protein] + Acyl carrier protein + CO2 | cytosol | 2.3.1.86 | WP_018371132.1 or WP_018371137.1 | -
3OAR80: 3-oxoacyl-[acyl-carrier-protein] reductase (n-C8:0) | 3-Oxooctanoyl-[acyl-carrier protein] + H+ + NADPH ⇌ (R)-3-Hydroxyoctanoyl-[acyl-carrier protein] + NADP+ | cytosol | 2.3.1.86 | WP_018371136.1 | -
3HAD80: 3-hydroxyacyl-[acyl-carrier-protein] dehydratase (n-C8:0) | (R)-3-Hydroxyoctanoyl-[acyl-carrier protein] → H2O + Trans-Oct-2-enoyl-[acyl-carrier protein] | cytosol | 4.2.1.59 | - | -
EAR80x: Enoyl-[acyl-carrier-protein] reductase (NADH) (n-C8:0) | H+ + NADH + Trans-Oct-2-enoyl-[acyl-carrier protein] → NAD+ + Octanoyl-ACP (n-C8:0ACP) | cytosol | 2.3.1.- | WP_018371134.1 | -
3OAS100: 3-oxoacyl-[acyl-carrier-protein] synthase (n-C10:0) | H+ + Malonyl-[acyl-carrier protein] + Octanoyl-ACP (n-C8:0ACP) → 3-Oxodecanoyl-[acyl-carrier protein] + Acyl carrier protein + CO2 | cytosol | 2.3.1.86 | WP_018371132.1 or WP_018371137.1 | -
3OAR100: 3-oxoacyl-[acyl-carrier-protein] reductase (n-C10:0) | 3-Oxodecanoyl-[acyl-carrier protein] + H+ + NADPH ⇌ (R)-3-Hydroxydecanoyl-[acyl-carrier protein] + NADP+ | cytosol | 2.3.1.86 | WP_018371136.1 | -
3HAD100: 3-hydroxyacyl-[acyl-carrier-protein] dehydratase (n-C10:0) | (R)-3-Hydroxydecanoyl-[acyl-carrier protein] → H2O + Trans-Dec-2-enoyl-[acyl-carrier protein] | cytosol | 4.2.1.59 | - | -
EAR100x: Enoyl-[acyl-carrier-protein] reductase (NADH) (n-C10:0) | H+ + NADH + Trans-Dec-2-enoyl-[acyl-carrier protein] → Decanoyl-ACP (n-C10:0ACP) + NAD+ | cytosol | 2.3.1.- | WP_018371134.1 | -
3OAS120: 3-oxoacyl-[acyl-carrier-protein] synthase (n-C12:0) | Decanoyl-ACP (n-C10:0ACP) + H+ + Malonyl-[acyl-carrier protein] → 3-Oxododecanoyl-[acyl-carrier protein] + Acyl carrier protein + CO2 | cytosol | 2.3.1.86 | WP_018371132.1 or WP_018371137.1 | -
3OAR120: 3-oxoacyl-[acyl-carrier-protein] reductase (n-C12:0) | 3-Oxododecanoyl-[acyl-carrier protein] + H+ + NADPH ⇌ (R)-3-Hydroxydodecanoyl-[acyl-carrier protein] + NADP+ | cytosol | 2.3.1.86 | WP_018371136.1 | -
3HAD120: 3-hydroxyacyl-[acyl-carrier-protein] dehydratase (n-C12:0) | (R)-3-Hydroxydodecanoyl-[acyl-carrier protein] → H2O + Trans-Dodec-2-enoyl-[acyl-carrier protein] | cytosol | 4.2.1.59 | - | -
EAR120x: Enoyl-[acyl-carrier-protein] reductase (NADH) (n-C12:0) | H+ + NADH + Trans-Dodec-2-enoyl-[acyl-carrier protein] → Dodecanoyl-ACP (n-C12:0ACP) + NAD+ | cytosol | 2.3.1.- | WP_018371134.1 | -
3OAS140: 3-oxoacyl-[acyl-carrier-protein] synthase (n-C14:0) | Dodecanoyl-ACP (n-C12:0ACP) + H+ + Malonyl-[acyl-carrier protein] → 3-Oxotetradecanoyl-[acyl-carrier protein] + Acyl carrier protein + CO2 | cytosol | 2.3.1.86 | WP_018371132.1 or WP_018371137.1 | -
3OAR140: 3-oxoacyl-[acyl-carrier-protein] reductase (n-C14:0) | 3-Oxotetradecanoyl-[acyl-carrier protein] + H+ + NADPH ⇌ (R)-3-Hydroxytetradecanoyl-[acyl-carrier protein] + NADP+ | cytosol | 2.3.1.86 | WP_018371136.1 | -
3HAD140: 3-hydroxyacyl-[acyl-carrier-protein] dehydratase (n-C14:0) | (R)-3-Hydroxytetradecanoyl-[acyl-carrier protein] → H2O + Trans-Tetradec-2-enoyl-[acyl-carrier protein] | cytosol | 4.2.1.59 | - | -
EAR140x: Enoyl-[acyl-carrier-protein] reductase (NADH) (n-C14:0) | H+ + NADH + Trans-Tetradec-2-enoyl-[acyl-carrier protein] → Myristoyl-ACP (n-C14:0ACP) + NAD+ | cytosol | 2.3.1.- | WP_018371134.1 | -
3OAS160: 3-oxoacyl-[acyl-carrier-protein] synthase (n-C16:0) | H+ + Malonyl-[acyl-carrier protein] + Myristoyl-ACP (n-C14:0ACP) → 3-Oxohexadecanoyl-[acyl-carrier protein] + Acyl carrier protein + CO2 | cytosol | 2.3.1.86 | WP_018371132.1 or WP_018371137.1 | -
3OAR160: 3-oxoacyl-[acyl-carrier-protein] reductase (n-C16:0) | 3-Oxohexadecanoyl-[acyl-carrier protein] + H+ + NADPH ⇌ R-3-hydroxypalmitoyl-[acyl-carrier protein] + NADP+ | cytosol | 2.3.1.86 | WP_018371136.1 | -
3HAD160: 3-hydroxyacyl-[acyl-carrier-protein] dehydratase (n-C16:0) | R-3-hydroxypalmitoyl-[acyl-carrier protein] → H2O + Trans-Hexadec-2-enoyl-[acyl-carrier protein] | cytosol | 4.2.1.59 | - | -
EAR160x: Enoyl-[acyl-carrier-protein] reductase (NADH) (n-C16:0) | H+ + NADH + Trans-Hexadec-2-enoyl-[acyl-carrier protein] → NAD+ + Palmitoyl-ACP (n-C16:0ACP) | cytosol | 1.3.1.9 | WP_018371134.1 | -
3OAS180: 3-oxoacyl-[acyl-carrier-protein] synthase (n-C18:0) | H+ + Malonyl-[acyl-carrier protein] + Palmitoyl-ACP (n-C16:0ACP) → 3-Oxooctadecanoyl-[acyl-carrier protein] + Acyl carrier protein + CO2 | cytosol | 2.3.1.41 | WP_018371132.1 or WP_018371137.1 | -
3OAR180: 3-oxoacyl-[acyl-carrier-protein] reductase (n-C18:0) | 3-Oxooctadecanoyl-[acyl-carrier protein] + H+ + NADPH ⇌ (R)-3-Hydroxyoctadecanoyl-[acyl-carrier protein] + NADP+ | cytosol | 1.1.1.100 | WP_018371136.1 | -
3HAD180: 3-hydroxyacyl-[acyl-carrier-protein] dehydratase (n-C18:0) | (R)-3-Hydroxyoctadecanoyl-[acyl-carrier protein] → H2O + Trans-octadec-2-enoyl-[acyl-carrier protein] | cytosol | 4.2.1.61 | - | -
EAR180x: Enoyl-[acyl-carrier-protein] reductase (NADH) (n-C18:0) | H+ + NADH + Trans-octadec-2-enoyl-[acyl-carrier protein] → NAD+ + Octadecanoyl-ACP (n-C18:0ACP) | cytosol | 1.3.1.9 | WP_018371134.1 | -
AACPS1: Acyl-[acyl-carrier-protein] synthetase (n-C14:0) | Acyl carrier protein + ATP + Tetradecanoate (n-C14:0) → AMP + Myristoyl-ACP (n-C14:0ACP) + Diphosphate | cytosol | 6.2.1.20 | - | -
AACPS2: Acyl-[acyl-carrier-protein] synthetase  (n-C14:1) | Acyl carrier protein + ATP + Tetradecenoate (n-C14:1) → AMP + Diphosphate + Cis-tetradec-7-enoyl-[acyl-carrier protein] (n-C14:1) | cytosol | 6.2.1.20 | - | -
3OAS161: 3-oxoacyl-[acyl-carrier-protein] synthase (n-C16:1) | H+ + Malonyl-[acyl-carrier protein] + Cis-tetradec-7-enoyl-[acyl-carrier protein] (n-C14:1) → 3-oxo-cis-palm-9-eoyl-[acyl-carrier protein] + Acyl carrier protein + CO2 | cytosol | 2.3.1.41 | WP_018371132.1 or WP_018371137.1 | -
3OAR161: 3-oxoacyl-[acyl-carrier-protein] reductase (n-C16:1) | 3-oxo-cis-palm-9-eoyl-[acyl-carrier protein] + H+ + NADPH → (R)-3-hydroxy-cis-palm-9-eoyl-[acyl-carrier protein] + NADP+ | cytosol | 1.1.1.100 | WP_018371136.1 | -
3HAD161: 3-hydroxyacyl-[acyl-carrier-protein] dehydratase (n-C16:1) | (R)-3-hydroxy-cis-palm-9-eoyl-[acyl-carrier protein] → H2O + Trans-3-cis-9-palmitoleoyl-[acyl-carrier protein] | cytosol | 4.2.1.61 | - | -
EAR161x: Enoyl-[acyl-carrier-protein] reductase (NADH) (n-C16:1) | H+ + NADH + Trans-3-cis-9-palmitoleoyl-[acyl-carrier protein] → Cis-hexadec-9-enoyl-[acyl-carrier protein] (n-C16:1) + NAD+ | cytosol | 1.3.1.9 | WP_018371134.1 | -
3OAS181: 3-oxoacyl-[acyl-carrier-protein] synthase (n-C18:1) | H+ + Cis-hexadec-9-enoyl-[acyl-carrier protein] (n-C16:1) + Malonyl-[acyl-carrier protein] → 3-oxo-cis-vacc-11-enoyl-[acyl-carrier protein] + Acyl carrier protein + CO2 | cytosol | 2.3.1.179 | WP_018371132.1 or WP_018371137.1 | -
3OAR181: 3-oxoacyl-[acyl-carrier-protein] reductase (n-C18:1) | 3-oxo-cis-vacc-11-enoyl-[acyl-carrier protein] + H+ + NADPH → (R)-3-hydroxy-cis-vacc-11-enoyl-[acyl-carrier protein] + NADP+ | cytosol | 1.1.1.100 | WP_018371136.1 | -
3HAD181: 3-hydroxyacyl-[acyl-carrier-protein] dehydratase (n-C18:1) | (R)-3-hydroxy-cis-vacc-11-enoyl-[acyl-carrier protein] → H2O + Trans-3-cis-11-vacceoyl-[acyl-carrier protein] | cytosol | 4.2.1.61 | - | -
EAR181x: Enoyl-[acyl-carrier-protein] reductase (NADH) (n-C18:1) | H+ + NADH + Trans-3-cis-11-vacceoyl-[acyl-carrier protein] → NAD+ + Cis-octadec-11-enoyl-[acyl-carrier protein] (n-C18:1) | cytosol | 1.3.1.9 | WP_018371134.1 | -
AACPS3: Acyl-[acyl-carrier-protein] synthetase  (n-C16:0) | Acyl carrier protein + ATP + Hexadecanoate (n-C16:0) → AMP + Palmitoyl-ACP (n-C16:0ACP) + Diphosphate | cytosol | 6.2.1.20 | - | -
AACPS4: Acyl-[acyl-carrier-protein] synthetase  (n-C16:1) | Acyl carrier protein + ATP + Hexadecenoate (n-C16:1) → AMP + Cis-hexadec-9-enoyl-[acyl-carrier protein] (n-C16:1) + Diphosphate | cytosol | - | - | -
AACPS5: Acyl-[acyl-carrier-protein] synthetase  (n-C18:1) | Acyl carrier protein + ATP + Octadecenoate (n-C18:1) → AMP + Cis-octadec-11-enoyl-[acyl-carrier protein] (n-C18:1) + Diphosphate | cytosol | - | - | -
AACPS6: Acyl-[acyl-carrier-protein] synthetase  (n-C18:0) | Acyl carrier protein + ATP + Octadecanoate (n-C18:0) → AMP + Octadecanoyl-ACP (n-C18:0ACP) + Diphosphate | cytosol | 6.2.1.20 | - | -
AACPS7: Acyl-[acyl-carrier-protein] synthetase  (n-C12:0) | Acyl carrier protein + ATP + Dodecanoate (n-C12:0) → AMP + Dodecanoyl-ACP (n-C12:0ACP) + Diphosphate | cytosol | 6.2.1. | - | -
T2DECAI: Trans-2-decenoyl-ACP isomerase | Trans-Dec-2-enoyl-[acyl-carrier protein] ⇌ Cis-dec-3-enoyl-[acyl-carrier protein] (n-C10:1) | cytosol | - | - | -
3OAS121: 3-oxoacyl-[acyl-carrier-protein] synthase (n-C12:1) | Cis-dec-3-enoyl-[acyl-carrier protein] (n-C10:1) + H+ + Malonyl-[acyl-carrier protein] → 3-oxo-cis-dodec-5-enoyl-[acyl-carrier protein] + Acyl carrier protein + CO2 | cytosol | 2.3.1.41 | WP_018371132.1 or WP_018371137.1 | -
3OAR121: 3-oxoacyl-[acyl-carrier-protein] reductase (n-C12:1) | 3-oxo-cis-dodec-5-enoyl-[acyl-carrier protein] + H+ + NADPH → (R)-3-hydroxy-cis-dodec-5-enoyl-[acyl-carrier protein] + NADP+ | cytosol | 1.1.1.100 | WP_018371136.1 | -
3HAD121: 3-hydroxyacyl-[acyl-carrier-protein] dehydratase (n-C12:1) | (R)-3-hydroxy-cis-dodec-5-enoyl-[acyl-carrier protein] → H2O + Trans-3-cis-5-dodecenoyl-[acyl-carrier protein] | cytosol | 4.2.1.61 | - | -
EAR121x: Enoyl-[acyl-carrier-protein] reductase (NADH) (n-C12:1) | H+ + NADH + Trans-3-cis-5-dodecenoyl-[acyl-carrier protein] → Cis-dodec-5-enoyl-[acyl-carrier protein] (n-C12:1) + NAD+ | cytosol | 1.3.1.9 | WP_018371134.1 | -
3OAS141: 3-oxoacyl-[acyl-carrier-protein] synthase (n-C14:1) | Cis-dodec-5-enoyl-[acyl-carrier protein] (n-C12:1) + H+ + Malonyl-[acyl-carrier protein] → 3-oxo-cis-myristol-7-eoyl-[acyl-carrier protein] + Acyl carrier protein + CO2 | cytosol | 2.3.1.41 | WP_018371132.1 or WP_018371137.1 | -
3OAR141: 3-oxoacyl-[acyl-carrier-protein] reductase (n-C14:1) | 3-oxo-cis-myristol-7-eoyl-[acyl-carrier protein] + H+ + NADPH → (R)-3-hydroxy-cis-myristol-7-eoyl-[acyl-carrier protein] + NADP+ | cytosol | 1.1.1.100 | WP_018371136.1 | -
3HAD141: 3-hydroxyacyl-[acyl-carrier-protein] dehydratase (n-C14:1) | (R)-3-hydroxy-cis-myristol-7-eoyl-[acyl-carrier protein] → H2O + Trans-3-cis-7-myristoleoyl-[acyl-carrier protein] | cytosol | 4.2.1.61 | - | -
EAR141x: Enoyl-[acyl-carrier-protein] reductase (NADH) (n-C14:1) | H+ + NADH + Trans-3-cis-7-myristoleoyl-[acyl-carrier protein] → NAD+ + Cis-tetradec-7-enoyl-[acyl-carrier protein] (n-C14:1) | cytosol | 1.3.1.9 | WP_018371134.1 | -
FA80ACPHi: Fatty-acyl-ACP hydrolase | H2O + Octanoyl-ACP (n-C8:0ACP) → Acyl carrier protein + H+ + Octanoate (n-C8:0) | cytosol | 3.1.2.21 | - | -
ALAALAr: D-alanine-D-alanine ligase (reversible) | 2 D-Alanine + ATP ⇌ ADP + D-Alanyl-D-alanine + H+ + Phosphate | cytosol | 6.3.2.4 | WP_018370853.1 | -
UGMDDS: UDP-N-acetylmuramoyl-L-alanyl-D-glutamyl-meso-2,6-diaminopimeloyl-D-alanyl-D-alanine synthetase | D-Alanyl-D-alanine + ATP + UDP-N-acetylmuramoyl-L-alanyl-D-gamma-glutamyl-meso-2,6-diaminopimelate → ADP + H+ + Phosphate + UDP-N-acetylmuramoyl-L-alanyl-D-glutamyl-meso-2,6-diaminopimeloyl-D-alanyl-D-alanine | cytosol | 6.3.2.10 | WP_018370852.1 | -
PAPPT3: Phospho-N-acetylmuramoyl-pentapeptide-transferase (meso-2,6-diaminopimelate) | Undecaprenyl phosphate + UDP-N-acetylmuramoyl-L-alanyl-D-glutamyl-meso-2,6-diaminopimeloyl-D-alanyl-D-alanine → Undecaprenyl-diphospho-N-acetylmuramoyl-L-alanyl-D-glutamyl-meso-2,6-diaminopimeloyl-D-alanyl-D-alanine + UMP | cytosol | 2.7.8.13 | WP_018371767.1 | -
UAGPT3: UDP-N-acetylglucosamine-N-acetylmuramyl-(pentapeptide)pyrophosphoryl-undecaprenol N-acetylglucosamine transferase | UDP-N-acetyl-D-glucosamine + Undecaprenyl-diphospho-N-acetylmuramoyl-L-alanyl-D-glutamyl-meso-2,6-diaminopimeloyl-D-alanyl-D-alanine → H+ + Undecaprenyl-diphospho-N-acetylmuramoyl-(N-acetylglucosamine)-L-ala-D-glu-meso-2,6-diaminopimeloyl-D-ala-D-ala + UDP | cytosol | 2.4.1.227 | WP_018370884.1 | -
ETHAAL: Ethanolamine ammonia-lyase | Ethanolamine → Acetaldehyde + Ammonium | cytosol | 4.3.1.7 | - | -
FACOAL141t2pp: Fatty-acid-CoA ligase (tetradecenoate transport via vectoral Co-A coupling) | ATP [cytosol] + CoA [cytosol] + H+ [periplasm] + Tetradecenoate (n-C14:1) [periplasm] → AMP [cytosol] + H+ [cytosol] + Diphosphate [cytosol] + Tetradecenoyl-CoA (n-C14:1CoA) [cytosol] | several | - | - | -
FACOAE141: Fatty-acid-CoA thioesterase (tetradecenoate) | H2O + Tetradecenoyl-CoA (n-C14:1CoA) → CoA + H+ + Tetradecenoate (n-C14:1) | cytosol | - | - | -
FACOAL161t2pp: Fatty-acid-CoA ligase (hexadecenoate transport via vectoral Co-A coupling) | ATP [cytosol] + CoA [cytosol] + H+ [periplasm] + Hexadecenoate (n-C16:1) [periplasm] → AMP [cytosol] + H+ [cytosol] + Hexadecenoyl-CoA (n-C16:1CoA) [cytosol] + Diphosphate [cytosol] | several | - | - | -
FACOAE161: Fatty-acid-CoA thioesterase (hexadecenoate) | H2O + Hexadecenoyl-CoA (n-C16:1CoA) → CoA + H+ + Hexadecenoate (n-C16:1) | cytosol | - | - | -
G1PACT: Glucosamine-1-phosphate N-acetyltransferase | Acetyl-CoA + D-Glucosamine 1-phosphate → N-Acetyl-D-glucosamine 1-phosphate + CoA + H+ | cytosol | 2.3.1.157 | WP_018370996.1 | -
UAGDP: UDP-N-acetylglucosamine diphosphorylase | N-Acetyl-D-glucosamine 1-phosphate + H+ + UTP → Diphosphate + UDP-N-acetyl-D-glucosamine | cytosol | 2.7.7.23 | WP_018370996.1 | -
UAGCVT: UDP-N-acetylglucosamine 1-carboxyvinyltransferase | Phosphoenolpyruvate + UDP-N-acetyl-D-glucosamine → Phosphate + UDP-N-acetyl-3-O-(1-carboxyvinyl)-D-glucosamine | cytosol | 2.5.1.7 | WP_018370959.1 or WP_018370964.1 | -
UAPGR: UDP-N-acetylenolpyruvoylglucosamine reductase | H+ + NADPH + UDP-N-acetyl-3-O-(1-carboxyvinyl)-D-glucosamine → NADP+ + UDP-N-acetylmuramate | cytosol | 1.3.1.98 | WP_018372332.1 | -
UAMAS: UDP-N-acetylmuramoyl-L-alanine synthetase | L-Alanine + ATP + UDP-N-acetylmuramate → ADP + H+ + Phosphate + UDP-N-acetylmuramoyl-L-alanine | cytosol | 6.3.2.8 | WP_018370749.1 | -
UAMAGS: UDP-N-acetylmuramoyl-L-alanyl-D-glutamate synthetase | ATP + D-Glutamate + UDP-N-acetylmuramoyl-L-alanine → ADP + H+ + Phosphate + UDP-N-acetylmuramoyl-L-alanyl-D-glutamate | cytosol | 6.3.2.9 | WP_018370885.1 | -
UAAGDS: UDP-N-acetylmuramoyl-L-alanyl-D-glutamyl-meso-2,6-diaminopimelate synthetase | Meso-2,6-Diaminoheptanedioate + ATP + UDP-N-acetylmuramoyl-L-alanyl-D-glutamate → ADP + H+ + Phosphate + UDP-N-acetylmuramoyl-L-alanyl-D-gamma-glutamyl-meso-2,6-diaminopimelate | cytosol | 6.3.2.13 | WP_018371608.1 or WP_018372073.1 | -
G1PCTYT: Alpha-D-glucose cytidylyltransferase | CTP + D-Glucose 1-phosphate + H+ ⇌ Diphosphate + CDP-glucose | cytosol | 2.7.7.33 | - | -
CDPGLC46DH: CDP glucose 4 6 dehydratase | CDP-glucose → H2O + CDP-4-dehydro-6-deoxy-D-glucose | cytosol | 4.2.1.45 | - | -
CDP4D6DGLCRx: CDP 4 dehydro 6 deoxyglucose reductase | H+ + NADH + CDP-4-dehydro-6-deoxy-D-glucose → H2O + NAD+ + CDP-4-dehydro-3-6-dideoxy-D-glucose | cytosol | - | - | -
CDPABEQS: CDP abequose synthase | H+ + NADH + CDP-4-dehydro-3-6-dideoxy-D-glucose → NAD+ + CDP-abequose | cytosol | - | - | -
UDCPAT: Abequosyl transferase | CDP-abequose + Undecaprenyl diphosphate galactose-rhamnose-mannose → CDP + H+ + Undecaprenyl diphosphate galactose-rhamnose-mannose-abequose | cytosol | - | - | -
OACT: O-antigen Acetyl-Transferase | Acetyl-CoA + Undecaprenyl diphosphate galactose-rhamnose-mannose-abequose → CoA + Undecaprenyl diphosphate galactose-rhamnose-mannose-abequose-acetyl | cytosol | - | - | -
G1PTT: Glucose-1-phosphate thymidylyltransferase | DTTP + D-Glucose 1-phosphate + H+ → DTDPglucose + Diphosphate | cytosol | 2.7.7.24 | WP_018371896.1 or WP_018372343.1 | -
TDPGDH: DTDPglucose 4,6-dehydratase | DTDPglucose → DTDP-4-dehydro-6-deoxy-D-glucose + H2O | cytosol | 4.2.1.46 | WP_018371897.1 or WP_018372345.1 | -
TDPDRE: DTDP-4-dehydrorhamnose 3,5-epimerase | DTDP-4-dehydro-6-deoxy-D-glucose → DTDP-4-dehydro-6-deoxy-L-mannose | cytosol | 5.1.3.13 | WP_018372344.1 | -
TDPDRR: DTDP-4-dehydrorhamnose reductase | DTDP-4-dehydro-6-deoxy-L-mannose + H+ + NADPH → DTDP-L-rhamnose + NADP+ | cytosol | 1.1.1.133 | WP_018372026.1 | -
UDCPRT: Rhamnosyl transferase | DTDP-L-rhamnose + Undecaprenyl diphosphate galactose → DTDP + H+ + Undecaprenyl diphosphate galactose-rhamnose | cytosol | - | - | -
UDCPMT: Mannosyl transferase | GDP-D-mannose + Undecaprenyl diphosphate galactose-rhamnose → GDP + H+ + Undecaprenyl diphosphate galactose-rhamnose-mannose | cytosol | - | - | -
GALUi: UTP-glucose-1-phosphate uridylyltransferase (irreversible) | D-Glucose 1-phosphate + H+ + UTP → Diphosphate + UDPglucose | cytosol | 2.7.7.9 | WP_018371539.1 | -
UDPGD: UDPglucose 6-dehydrogenase | H2O + 2 NAD+ + UDPglucose → 3 H+ + 2 NADH + UDP-D-glucuronate | cytosol | 1.1.1.22 | WP_018371405.1 | -
GF6PTA: Glutamine-fructose-6-phosphate transaminase | D-Fructose 6-phosphate + L-Glutamine → D-Glucosamine 6-phosphate + L-Glutamate | cytosol | 2.6.1.16 | WP_018371540.1 | -
PGAMT: Phosphoglucosamine mutase | D-Glucosamine 1-phosphate ⇌ D-Glucosamine 6-phosphate | cytosol | 5.4.2.10 | WP_018371667.1 | -
GLUR: Glutamate racemase | D-Glutamate ⇌ L-Glutamate | cytosol | 5.1.1.3 | WP_018370737.1 | -
MAN1PT2: Mannose-1-phosphate guanylyltransferase (GDP) | GDP + H+ + D-Mannose 1-phosphate → GDP-D-mannose + Phosphate | cytosol | 2.7.7.22 | - | -
MDDCP5ex: Murein D,D-carboxypeptidase (murein5p3p) (periplasm) | H2O + Two linked disacharide pentapeptide and tripeptide murein units (uncrosslinked, middle of chain) → D-Alanine + Two linked disacharide tetrapeptide and tripeptide murein units (uncrosslinked, middle of chain) | extracellular space | 3.4.16.4 | WP_018372242.1 | -
MI1PP: Myo-inositol 1-phosphatase | H2O + 1D-myo-Inositol 1-phosphate → Myo-Inositol + Phosphate | cytosol | 3.1.3.25 | WP_018372526.1 | -
MPTGex: Murein polymerizing transglycosylase | 2 Undecaprenyl-diphospho-N-acetylmuramoyl-(N-acetylglucosamine)-L-ala-D-glu-meso-2,6-diaminopimeloyl-D-ala-D-ala → 2 H+ + Two linked disacharide pentapeptide murein units (uncrosslinked, middle of chain) + 2 Undecaprenyl diphosphate | extracellular space | - | WP_018371433.1 | -
MCTP1Aex: Murein crosslinking transpeptidase 1A:(A2pm->D-ala) (periplasm) | Two linked disacharide pentapeptide murein units (uncrosslinked, middle of chain) → D-Alanine + Two disacharide linked murein units, pentapeptide crosslinked tetrapeptide (A2pm->D-ala) (middle of chain) | extracellular space | - | WP_018371433.1 | -
MDDCP1ex: Murein D,D-carboxypeptidase (murein5px4p) (periplasm) | H2O + Two disacharide linked murein units, pentapeptide crosslinked tetrapeptide (A2pm->D-ala) (middle of chain) → D-Alanine + Two disacharide linked murein units, tetrapeptide corsslinked tetrapeptide (A2pm->D-ala) (middle of chain) | extracellular space | 3.4.16.4 | WP_018372242.1 | -
MCTP1Bex: Murein crosslinking transpeptidase 1B:(A2pm->A2pm) (periplasm) | Two linked disacharide pentapeptide murein units (uncrosslinked, middle of chain) → D-Alanyl-D-alanine + Two disacharide linked murein units, pentapeptide corsslinked tripeptide (A2pm->A2pm) (middle of chain) | extracellular space | - | WP_018371433.1 | -
MDDCP3ex: Murein D,D-carboxypeptidase (murein5p5p) (periplasm) | H2O + Two linked disacharide pentapeptide murein units (uncrosslinked, middle of chain) → D-Alanine + Two linked disacharide pentapeptide and tetrapeptide murein units (uncrosslinked, middle of chain) | extracellular space | 3.4.16.4 | WP_018372242.1 | -
MDDCP4ex: Murein D,D-carboxypeptidase (murein5p4p) (periplasm) | H2O + Two linked disacharide pentapeptide and tetrapeptide murein units (uncrosslinked, middle of chain) → D-Alanine + Two linked disacharide tetrapeptide murein units (uncrosslinked, middle of chain) | extracellular space | 3.4.16.4 | WP_018372242.1 | -
MPTG2ex: Murein polymerizing transglycosylase 2 (three linked units) | Two linked disacharide pentapeptide murein units (uncrosslinked, middle of chain) + Undecaprenyl-diphospho-N-acetylmuramoyl-(N-acetylglucosamine)-L-ala-D-glu-meso-2,6-diaminopimeloyl-D-ala-D-ala → H+ + Three linked disacharide pentapeptide murein units (uncrosslinked, middle of chain) + Undecaprenyl diphosphate | extracellular space | - | WP_018371433.1 | -
MCTP2Aex: Murein crosslinking transpeptidase 1A:(A2pm->D-ala) (periplasm) | Three linked disacharide pentapeptide murein units (uncrosslinked, middle of chain) → 2 D-Alanine + Three disacharide linked murein units (pentapeptide crosslinked tetrapeptide (A2pm->D-ala) tetrapeptide corsslinked tetrapeptide (A2pm->D-ala)) (middle of chain) | extracellular space | - | WP_018371433.1 | -
MDDCP2ex: Murein D,D-carboxypeptidase (murein5px4px4p) (periplasm) | H2O + Three disacharide linked murein units (pentapeptide crosslinked tetrapeptide (A2pm->D-ala) tetrapeptide corsslinked tetrapeptide (A2pm->D-ala)) (middle of chain) → D-Alanine + Three disacharide linked murein units (tetrapeptide crosslinked tetrapeptide (A2pm->D-ala) & tetrapeptide corsslinked tetrapeptide (A2pm->D-ala)) (middle of chain) | extracellular space | 3.4.16.4 | WP_018372242.1 | -
UDCPDPex: Undecaprenyl-diphosphatase (periplasm) | H2O + Undecaprenyl diphosphate → H+ + Phosphate + Undecaprenyl phosphate | extracellular space | - | WP_018371981.1 | -
UDCPDP: Undecaprenyl-diphosphatase | H2O + Undecaprenyl diphosphate → H+ + Phosphate + Undecaprenyl phosphate | cytosol | - | WP_018371981.1 | -
UDCPGT: Undecaprenol-phosphate galactosephosphotransferase | 2 H+ + Undecaprenyl phosphate + UDPgalactose → UMP + Undecaprenyl diphosphate galactose | cytosol | - | - | -

Genes: WP_018371136.1, WP_018371132.1, WP_018371137.1, WP_018370853.1, WP_018371134.1, WP_018370996.1, WP_018371896.1, WP_018372343.1, WP_018371539.1, WP_018371540.1, WP_018370737.1, WP_018371433.1, WP_018372242.1, WP_018372526.1, WP_018371767.1, WP_018371667.1, WP_018372344.1, WP_018372026.1, WP_018371897.1, WP_018372345.1, WP_018371608.1, WP_018372073.1, WP_018370959.1, WP_018370964.1, WP_018370884.1, WP_018370885.1, WP_018370749.1, WP_018372332.1, WP_018371981.1, WP_018371405.1, WP_018370852.1